1739529.0 (lanl/friendlyNets): Pyrimidine metabolism
Organism: Porphyromonas sp. HMSC077F02
50 reactions and 26 genes.
The model file names no subsystems; reactions are grouped by the subsystem or pathway that their identifiers have in BiGG, VMH, KEGG or MetaCyc, so a group may be only a fragment of its pathway.

1. ATP:CMP phosphotransferase, EC 2.7.4.14, 2.7.4.25
   ATP + CMP + H+ <=> ADP + CDP  (cytosol)
   Genes: WP_018028314.1

2. ATP:CDP phosphotransferase, EC 2.7.4.6
   ATP + CDP => ADP + CTP  (cytosol)

3. 2'-Deoxyuridine 5'-triphosphate:oxydized-thioredoxin 2'-oxidoreductase, EC 1.17.4.2
   trdrd + CTP => trdox + H2O + dCTP  (cytosol)
   Genes: WP_070708284.1

4. dCTP:cytidine 5'-phosphotransferase, EC 2.7.1.48
   dCTP + Cytidine <=> CMP + H+ + dCDP  (cytosol)
   Genes: WP_070707157.1

5. ATP:dCMP phosphotransferase, EC 2.7.4.14, 2.7.4.25
   dCMP + ATP + H+ <=> dCDP + ADP  (cytosol)
   Genes: WP_018028314.1

6. dCTP:uridine 5'-phosphotransferase, EC 2.7.1.48
   Uridine + dCTP <=> H+ + UMP + dCDP  (cytosol)
   Genes: WP_070707157.1

7. dATP:uridine 5'-phosphotransferase, EC 2.7.1.48
   dATP + Uridine <=> dADP + H+ + UMP  (cytosol)
   Genes: WP_070707157.1

8. Uridine 5'-monophosphate phosphohydrolase, EC 3.1.3.5
   H2O + UMP => Phosphate + Uridine  (cytosol)
   Genes: WP_070707659.1 or WP_070706700.1

9. dTTP:uridine 5'-phosphotransferase, EC 2.7.1.48
   Uridine + TTP => H+ + UMP + dTDP  (cytosol)
   Genes: WP_070707157.1

10. dGTP:uridine 5'-phosphotransferase, EC 2.7.1.48
   dGTP + Uridine <=> H+ + UMP + dGDP  (cytosol)
   Genes: WP_070707157.1

11. ATP:UMP phosphotransferase, EC 2.7.4.14, 2.7.4.22, 2.7.4.4
   ATP + H+ + UMP <=> ADP + UDP  (cytosol)
   Genes: WP_070706419.1

12. dUTP:uridine 5'-phosphotransferase, EC 2.7.1.48
   Uridine + dUTP <=> H+ + UMP + dUDP  (cytosol)
   Genes: WP_070707157.1

13. dUTP:cytidine 5'-phosphotransferase, EC 2.7.1.48
   dUTP + Cytidine <=> dUDP + CMP + H+  (cytosol)
   Genes: WP_070707157.1

14. dGTP:cytidine 5'-phosphotransferase, EC 2.7.1.48
   dGTP + Cytidine <=> CMP + H+ + dGDP  (cytosol)
   Genes: WP_070707157.1

15. ATP:dTDP phosphotransferase, EC 2.7.4.6
   ATP + dTDP => ADP + TTP  (cytosol)

16. dTTP:cytidine 5'-phosphotransferase, EC 2.7.1.48
   TTP + Cytidine => CMP + H+ + dTDP  (cytosol)
   Genes: WP_070707157.1

17. UTP:uridine 5'-phosphotransferase, EC 2.7.1.48
   UTP + Uridine => UDP + H+ + UMP  (cytosol)
   Genes: WP_070707157.1

18. dATP:cytidine 5'-phosphotransferase, EC 2.7.1.48
   dATP + Cytidine <=> CMP + H+ + dADP  (cytosol)
   Genes: WP_070707157.1

19. NADPH:oxidized-thioredoxin oxidoreductase, EC 1.6.4.5, 1.8.1.9
   NADPH + H+ + trdox <=> NADP + trdrd  (cytosol)
   Genes: WP_021902783.1

20. 2'-Deoxyuridine 5'-triphosphate:oxydized-thioredoxin 2'-oxidoreductase, EC 1.17.4.2
   UTP + trdrd => H2O + dUTP + trdox  (cytosol)
   Genes: WP_070708284.1

21. dUTP nucleotidohydrolase, EC 3.6.1.19, 3.6.1.23
   H2O + dUTP => PPi + 2 H+ + dUMP  (cytosol)
   Genes: WP_021902803.1

22. 2'-Deoxyuridine 5'-monophosphate phosphohydrolase, EC 3.1.3.5
   H2O + dUMP => Phosphate + Deoxyuridine  (cytosol)
   Genes: WP_070707659.1 or WP_070706700.1 or WP_070707659.1

23. ATP:deoxyuridine 5'-phosphotransferase, EC 2.7.1.21
   ATP + Deoxyuridine => ADP + H+ + dUMP  (cytosol)
   Genes: WP_070707587.1

24. 5,10-Methylenetetrahydrofolate:dUMP C-methyltransferase, EC 2.1.1.45
   5-10-Methylenetetrahydrofolate + dUMP => dTMP + Dihydrofolate  (cytosol)
   Genes: WP_070707943.1

25. Thymidylate 5'-phosphohydrolase, EC 3.1.3.35, 3.1.3.5
   dTMP + H2O => Phosphate + Thymidine  (cytosol)
   Genes: WP_070706700.1 or WP_070707659.1

26. ATP:thymidine 5'-phosphotransferase, EC 2.7.1.21
   ATP + Thymidine => ADP + H+ + dTMP  (cytosol)
   Genes: WP_070707587.1

27. ATP:dTMP phosphotransferase, EC 2.7.4.12, 2.7.4.13, 2.7.4.9
   ATP + H+ + dTMP => ADP + dTDP  (cytosol)

28. deoxyuridine:orthophosphate 2-deoxy-D-ribosyltransferase, EC 2.4.2.1, 2.4.2.23, 2.4.2.3
   Phosphate + Deoxyuridine <=> Uracil + deoxyribose-1-phosphate  (cytosol)
   Genes: WP_210400693.1 or WP_070708116.1

29. UMP:diphosphate phospho-alpha-D-ribosyltransferase, EC 2.4.2.9
   Uracil + PRPP => PPi + H+ + UMP  (cytosol)
   Genes: WP_018028136.1

30. CTP diphosphohydrolase (diphosphate-forming), EC 3.6.1.-, 3.6.1.65, 3.6.1.8
   H2O + CTP => PPi + CMP + 2 H+  (cytosol)
   Genes: WP_070707765.1

31. 2'-Deoxycytidine 5'-monophosphate phosphohydrolase, EC 3.1.3.-, 3.1.3.5
   H2O + dCMP => Deoxycytidine + Phosphate  (cytosol)
   Genes: WP_070706700.1 or WP_070707659.1

32. Deoxycytidine aminohydrolase, EC 3.5.4.14, 3.5.4.5
   H2O + H+ + Deoxycytidine => NH3 + Deoxyuridine  (cytosol)
   Genes: WP_018029278.1

33. dCMP aminohydrolase, EC 3.5.4.12
   H2O + H+ + dCMP => dUMP + NH3  (cytosol)
   Genes: WP_018028917.1

34. (S)-Dihydroorotate amidohydrolase, EC 3.5.2.3
   S-Dihydroorotate + H2O <=> N-Carbamoyl-L-aspartate + H+  (cytosol)
   Genes: WP_070708157.1

35. 2',3'-Cyclic CMP 3'-nucleotidohydrolase, EC 3.1.4.16
   2',3'-Cyclic CMP + H2O => 3'-CMP + H+  (cytosol)
   Genes: WP_070706700.1

36. Cytidine-5'-monophosphate phosphohydrolase, EC 3.1.3.5, 3.1.3.91
   H2O + CMP => Phosphate + Cytidine  (cytosol)
   Genes: WP_070706700.1 or WP_070707659.1

37. Cytidine aminohydrolase, EC 3.5.4.5
   H2O + H+ + Cytidine => NH3 + Uridine  (cytosol)
   Genes: WP_018029278.1

38. 2',3'-Cyclic UMP 3'-nucleotidohydrolase, EC 3.1.4.16
   2',3'-Cyclic UMP + H2O => 3'-UMP + H+  (cytosol)
   Genes: WP_070706700.1

39. 5-Methylcytosine aminohydrolase, EC 3.5.4.1
   5-Methylcytosine + H2O + H+ => Thymine + NH3  (cytosol)
   Genes: WP_070707759.1

40. hydrogen-carbonate:L-glutamine amido-ligase (ADP-forming, carbamate-phosphorylating), EC 6.3.5.5
   H2O + 2 ATP + L-Glutamine + H2CO3 => 2 ADP + Phosphate + L-Glutamate + 2 H+ + Carbamoylphosphate  (cytosol)
   Genes: WP_083317533.1

41. Carbamoyl-phosphate:L-aspartate carbamoyltransferase, EC 2.1.3.2
   L-Aspartate + Carbamoylphosphate => Phosphate + H+ + N-Carbamoyl-L-aspartate  (cytosol)
   Genes: WP_070707217.1 or WP_070707216.1

42. (S)-dihydroorotate:NAD+ oxidoreductase, EC 1.3.1.14, 1.3.3.2
   NAD + S-Dihydroorotate <=> NADH + H+ + Orotate  (cytosol)
   Genes: WP_018028541.1 or WP_070707702.1

43. Orotidine-5'-phosphate:diphosphate phospho-alpha-D-ribosyl-transferase, EC 2.4.2.10
   Orotate + PRPP => PPi + H+ + Orotidylic acid  (cytosol)
   Genes: WP_210400670.1

44. orotidine-5'-phosphate carboxy-lyase (UMP-forming), EC 4.1.1.23
   Orotidylic acid + H+ => UMP + CO2  (cytosol)
   Genes: WP_070707139.1

45. Cytidine-5'-monophosphate phosphoribohydrolase, EC 3.2.2.10
   H2O + CMP => ribose-5-phosphate + Cytosine  (cytosol)

46. Cytosine aminohydrolase, EC 3.5.4.1
   Cytosine + H2O + H+ => Uracil + NH3  (cytosol)
   Genes: WP_070707759.1

47. ATP:UDP phosphotransferase, EC 2.7.4.6
   ATP + UDP => ADP + UTP  (cytosol)

48. Uridine triphosphate pyrophosphohydrolase, EC 3.6.1.19, 3.6.1.8
   H2O + UTP => PPi + 2 H+ + UMP  (cytosol)
   Genes: WP_070707765.1

49. UTP:L-glutamine amido-ligase (ADP-forming), EC 6.3.4.2
   H2O + ATP + L-Glutamine + UTP => ADP + Phosphate + L-Glutamate + CTP + 2 H+  (cytosol)
   Genes: WP_083317558.1

50. UTP:ammonia ligase(ADP-forming), EC 6.3.4.2
   ATP + NH3 + UTP => ADP + Phosphate + CTP + 2 H+  (cytosol)
   Genes: WP_083317558.1

Genes: WP_018028314.1, WP_070707157.1, WP_070706700.1, WP_070707659.1, WP_070708284.1, WP_070707139.1, WP_070707759.1, WP_018028917.1, WP_210400670.1, WP_070708157.1, WP_070707765.1, WP_070707587.1, WP_018028136.1, WP_083317558.1, WP_070707217.1, WP_070707216.1, WP_083317533.1, WP_018028541.1, WP_070707702.1, WP_018029278.1, WP_070706419.1, WP_210400693.1, WP_070708116.1, WP_021902803.1, WP_021902783.1, WP_070707943.1